Lysine degradation in Porphyromonas gingivalis AJW4
Subsystem of 1403336.3 (emmamglass/PATHGENN), a genome-scale metabolic model of Porphyromonas gingivalis AJW4. It holds 6 reactions and 7 genes.
The model file names no subsystems; reactions are grouped by the subsystem or pathway that their identifiers have in BiGG, VMH, KEGG or MetaCyc, so a group may be only a fragment of its pathway.
The model names genes by KEGG entries, such as pgt:PGTDC60_1133. These are probably homologs, not this organism's own genes.

reaction | equation | compartment | EC | gene rule | PMID
Butanoyl-CoA:acetoacetate CoA-transferase | Acetoacetate + Butyryl-CoA ⇌ Acetoacetyl-CoA + Butyrate | cytosol | 2.8.3.9 | pgt:PGTDC60_1133 or pgi:PG_1066 | -
D-2,6-Diaminohexanoic acid 5,6-aminomutase | D-Lysine ⇌ 2,5-Diaminohexanoate | cytosol | 5.4.3.4 | pgi:PG_1074 or pgi:PG_1073 | -
L-3-Aminobutyryl-CoA ammonia-lyase | L-3-Aminobutyryl-CoA → NH3 + Crotonyl-CoA | cytosol | 4.3.1.14 | pgi:PG_1067 | -
L-Lysine 2,3-aminomutase | L-Lysine ⇌ L-beta-Lysine | cytosol | 5.4.3.2 | pgi:PG_1070 | -
(3S)-3,6-Diaminohexanoate 5,6-aminomutase | L-beta-Lysine ⇌ (3S,5S)-3,5-Diaminocaproate | cytosol | 5.4.3.3 | pgi:PG_1074 or pgi:PG_1073 | -
L-erythro-3,5-diaminohexanoate:NAD+ oxidoreductase (deaminating) | H2O + NAD + (3S,5S)-3,5-Diaminocaproate ⇌ (S)-5-Amino-3-oxohexanoate + NADH + NH3 + H+ | cytosol | 1.4.1.11 | pgi:PG_1069 | -